# Microbial metabolism in diverse environments - Providencia rettgeri (part 2 of 2)
KEGG pathway prg01120
Organism: Providencia rettgeri (Prokaryotes > Bacteria > Enterobacteria > Providencia)
Derived from the reference map by orthology, which does not show that the pathway is active here.

## Further reactions
* Pyruvate <=> Acetyl-CoA. Pyruvate + CoA + NAD+ <=> Acetyl-CoA + CO2 + NADH + H+ (R00209, EC 1.2.1.104). Catalysed by pyruvate dehydrogenase E1 component: aceE (RB151_030250); dihydrolipoyl dehydrogenase: lpdA (RB151_030230); pyruvate dehydrogenase E2 component (dihydrolipoyllysine-residue acetyltransferase): aceF (RB151_030240).
* Pyruvate <=> Acetyl-CoA. Acetyl-CoA + Formate <=> CoA + Pyruvate (R00212, EC 2.3.1.54). Catalysed by formate C-acetyltransferase: pflB (RB151_012940).
* Pyruvate + Succinate semialdehyde <=> 2,4-Dihydroxyhept-2-enedioate. Succinate semialdehyde + Pyruvate <=> 2,4-Dihydroxyhept-2-enedioate (R01647, EC 4.1.2.52). Catalysed by 4-hydroxy-2-oxoheptanedioate aldolase: hpcH (RB151_008060).
* Succinate semialdehyde <=> Succinate. Succinate semialdehyde + NAD+ + H2O <=> Succinate + NADH + H+ (R00713, EC 1.2.1.16). Catalysed by succinate-semialdehyde dehydrogenase / glutarate-semialdehyde dehydrogenase: gabD1, gabD, davD.
* Succinate semialdehyde <=> Succinate. Succinate semialdehyde + NADP+ + H2O <=> Succinate + NADPH + H+ (R00714, EC 1.2.1.16, 1.2.1.79). Catalysed by succinate-semialdehyde dehydrogenase / glutarate-semialdehyde dehydrogenase: gabD1, gabD, davD.
* (S)-3-Hydroxybutanoyl-CoA <=> Acetoacetyl-CoA. (S)-3-Hydroxybutanoyl-CoA + NADP+ <=> Acetoacetyl-CoA + NADPH + H+ (R01976, EC 1.1.1.157). Catalysed by 3-hydroxybutyryl-CoA dehydrogenase: paaH.
* L-Glutamate <=> L-Glutamine. 2 L-Glutamate + NADP+ <=> L-Glutamine + 2-Oxoglutarate + NADPH + H+ (R00114, EC 1.4.1.13). Catalysed by glutamate synthase (NADPH) small chain: gltD.
* 2-Oxoglutarate <=> Succinyl-CoA. 2-Oxoglutarate + CoA + NAD+ <=> Succinyl-CoA + CO2 + NADH + H+ (R08549, EC 1.2.1.105). Catalysed by 2-oxoglutarate dehydrogenase E1 component: sucA (RB151_011220); dihydrolipoyl dehydrogenase: lpdA; 2-oxoglutarate dehydrogenase E2 component (dihydrolipoamide succinyltransferase): sucB (RB151_011230).
* L-Glutamate <=> 4-Aminobutanoate. L-Glutamate <=> 4-Aminobutanoate + CO2 (R00261, EC 4.1.1.15). Catalysed by glutamate decarboxylase: gadB (RB151_043160).
* L-Glutamate <=> L-Glutamyl-tRNA(Glu). tRNA(Glu) + L-Glutamate + ATP <=> L-Glutamyl-tRNA(Glu) + Diphosphate + AMP (R05578, EC 6.1.1.17). Catalysed by glutamyl-tRNA synthetase: gltX (RB151_027590).
* L-Glutamyl-tRNA(Glu) <=> (S)-4-Amino-5-oxopentanoate. L-Glutamyl-tRNA(Glu) + NADPH + H+ <=> (S)-4-Amino-5-oxopentanoate + tRNA(Glu) + NADP+ (R04109, EC 1.2.1.70). Catalysed by glutamyl-tRNA reductase: hemA (RB151_020490).
* (S)-4-Amino-5-oxopentanoate <=> 5-Aminolevulinate. 5-Aminolevulinate <=> (S)-4-Amino-5-oxopentanoate (R02272, EC 5.4.3.8). Catalysed by glutamate-1-semialdehyde 2,1-aminomutase: hemL (RB151_034070).
* 5-Aminolevulinate <=> Porphobilinogen. 2 5-Aminolevulinate <=> Porphobilinogen + 2 H2O (R00036, EC 4.2.1.24). Catalysed by porphobilinogen synthase: hemB (RB151_023230).
* Porphobilinogen <=> Hydroxymethylbilane. 4 Porphobilinogen + H2O <=> Hydroxymethylbilane + 4 Ammonia (R00084, EC 2.5.1.61). Catalysed by hydroxymethylbilane synthase: hemC (RB151_041980).
* Hydroxymethylbilane <=> Uroporphyrinogen III. Hydroxymethylbilane <=> Uroporphyrinogen III + H2O (R03165, EC 4.2.1.75). Catalysed by uroporphyrinogen-III synthase: hemD (RB151_041990).
* Uroporphyrinogen III <=> Precorrin 2. 2 S-Adenosyl-L-methionine + Uroporphyrinogen III <=> 2 S-Adenosyl-L-homocysteine + Precorrin 2 (R03194, EC 2.1.1.107). Catalysed by uroporphyrin-III C-methyltransferase / precorrin-2 dehydrogenase / sirohydrochlorin ferrochelatase: cysG_2 (RB151_034970); uroporphyrin-III C-methyltransferase: hemX (RB151_042000).
* Precorrin 2 <=> Sirohydrochlorin. Precorrin 2 + NAD+ <=> Sirohydrochlorin + NADH + H+ (R03947, EC 1.3.1.76). Catalysed by uroporphyrin-III C-methyltransferase / precorrin-2 dehydrogenase / sirohydrochlorin ferrochelatase: cysG_2.
* Isocitrate <=> Glyoxylate. Isocitrate <=> Succinate + Glyoxylate (R00479, EC 4.1.3.1). Catalysed by isocitrate/methylisocitrate lyase: aceA.
* 3-Phospho-D-glycerate <=> 3-Phosphonooxypyruvate. 3-Phospho-D-glycerate + NAD+ <=> 3-Phosphonooxypyruvate + NADH + H+ (R01513, EC 1.1.1.95). Catalysed by D-3-phosphoglycerate dehydrogenase / 2-oxoglutarate reductase: yoaD (RB151_011050), serA (RB151_030140).
* Glycerone phosphate <=> Methylglyoxal. Glycerone phosphate <=> Methylglyoxal + Orthophosphate (R01016, EC 4.2.3.3). Catalysed by methylglyoxal synthase: mgsA (RB151_013580).
* D-Ribose 5-phosphate <=> 5-Phospho-alpha-D-ribose 1-diphosphate. ATP + D-Ribose 5-phosphate <=> AMP + 5-Phospho-alpha-D-ribose 1-diphosphate (R01049, EC 2.7.6.1). Catalysed by ribose-phosphate pyrophosphokinase: prs (RB151_020460).
* D-Lysine <=> 6-Amino-2-oxohexanoate. D-Lysine + 2-Oxo acid <=> 6-Amino-2-oxohexanoate + D-Amino acid (R02851, EC 2.6.1.21). Catalysed by D-alanine transaminase: dat (RB151_026190).
* L-Serine <=> O-Acetyl-L-serine. L-Serine + Acetyl-CoA <=> O-Acetyl-L-serine + CoA (R00586, EC 2.3.1.30). Catalysed by serine O-acetyltransferase: cysE (RB151_044140).
* Hydrogen sulfide + O-Acetyl-L-serine <=> Acetate + L-Cysteine. O-Acetyl-L-serine + Hydrogen sulfide <=> L-Cysteine + Acetate (R00897, EC 2.5.1.47). Catalysed by cysteine synthase: cysK (RB151_027690).
* L-Serine <=> 5,10-Methylenetetrahydromethanopterin. L-Serine + 5,6,7,8-Tetrahydromethanopterin <=> 5,10-Methylenetetrahydromethanopterin + Glycine + H2O (R09099, EC 2.1.2.1). Catalysed by glycine hydroxymethyltransferase: glyA_2.
* 2-Phospho-D-glycerate <=> 3-Phospho-D-glycerate (R01518, EC 5.4.2.11). Catalysed by 2,3-bisphosphoglycerate-dependent phosphoglycerate mutase: gpmA (RB151_011460); 2,3-bisphosphoglycerate-dependent phosphoglycerate mutase: pspB_1 (RB151_006530).
* alpha-D-Glucose 6-phosphate <=> beta-D-Fructose 6-phosphate (R02740, EC 5.3.1.9). Catalysed by glucose-6-phosphate isomerase: pgi.
* 2,5-Dihydroxybenzoate <=> Maleylpyruvate. 2,5-Dihydroxybenzoate + Oxygen <=> Maleylpyruvate (R02656, EC 1.13.11.4). Catalysed by gentisate 1,2-dioxygenase: nagI (RB151_004990).
* 4-Hydroxybenzoate <=> Phenol. 4-Hydroxybenzoate <=> Phenol + CO2 (R01238, EC 4.1.1.61). Catalysed by flavin prenyltransferase: ubiX (RB151_026890).
* Formate <=> CO2. Formate + NAD+ <=> H+ + CO2 + NADH (R00519, EC 1.17.1.9). Catalysed by formate dehydrogenase major subunit: fdoG_1 (RB151_044720), fdoG_2 (RB151_044730); formate dehydrogenase iron-sulfur subunit: fdoH (RB151_044710); formate dehydrogenase subunit gamma: fdoI (RB151_044700).
* 4-Hydroxybenzoate <=> 4-Hydroxybenzoyl-CoA. 4-Hydroxybenzoyl-CoA + H2O <=> 4-Hydroxybenzoate + CoA (R01301, EC 3.1.2.23). Catalysed by 4-hydroxybenzoyl-CoA thioesterase: RB151_004970.
* S-(Hydroxymethyl)glutathione <=> S-Formylglutathione. S-(Hydroxymethyl)glutathione + NAD+ <=> S-Formylglutathione + NADH + H+ (R06983, EC 1.1.1.284). Catalysed by S-(hydroxymethyl)glutathione dehydrogenase / alcohol dehydrogenase: RB151_029190, frmA (RB151_029740).
* S-Formylglutathione <=> Formate. S-Formylglutathione + H2O <=> Formate + Glutathione (R00527, EC 3.1.2.12). Catalysed by S-formylglutathione hydrolase: frmB (RB151_029730).
* D-Gluconic acid <=> 6-Phospho-D-gluconate. ATP + D-Gluconic acid <=> ADP + 6-Phospho-D-gluconate (R01737, EC 2.7.1.12). Catalysed by gluconokinase: gntK (RB151_004660).
* D-Gluconic acid <=> 2-Keto-D-gluconic acid. D-Gluconic acid + NADP+ <=> 2-Keto-D-gluconic acid + NADPH + H+ (R01739, EC 1.1.1.215). Catalysed by glyoxylate/hydroxypyruvate/2-ketogluconate reductase: ghrB.
* D-Gluconic acid <=> 2-Keto-D-gluconic acid. D-Gluconic acid + FAD <=> 2-Keto-D-gluconic acid + FADH2 (R01741, EC 1.1.99.3). Catalysed by gluconate 2-dehydrogenase alpha chain: RB151_021040; gluconate 2-dehydrogenase gamma chain: RB151_021050; gluconate 2-dehydrogenase (acceptor) , cytochrome c subunit: RB151_021030.
* 2-Dehydro-3-deoxy-D-gluconate <=> (4S)-4,6-Dihydroxy-2,5-dioxohexanoate. 2-Dehydro-3-deoxy-D-gluconate + NAD+ <=> (4S)-4,6-Dihydroxy-2,5-dioxohexanoate + NADH + H+ (R01542, EC 1.1.1.127). Catalysed by 2-dehydro-3-deoxy-D-gluconate 5-dehydrogenase: kduD_2 (RB151_031610).
* L-Aspartate 4-semialdehyde <=> (2S,4S)-4-Hydroxy-2,3,4,5-tetrahydrodipicolinate. L-Aspartate 4-semialdehyde + Pyruvate <=> (2S,4S)-4-Hydroxy-2,3,4,5-tetrahydrodipicolinate + H2O (R10147, EC 4.3.3.7). Catalysed by 4-hydroxy-tetrahydrodipicolinate synthase: dapA_1 (RB151_020640), dapA_2 (RB151_024560).
* 2-Oxohept-3-enedioate <=> 2,4-Dihydroxyhept-2-enedioate. 2-Oxohept-3-enedioate + H2O <=> 2,4-Dihydroxyhept-2-enedioate (R04132, EC 4.2.1.-). Catalysed by 2-oxo-hept-3-ene-1,7-dioate hydratase: tesE (RB151_008070).
* 3-Hydroxypimeloyl-CoA <=> 3-Oxopimeloyl-CoA. 3-Hydroxypimeloyl-CoA + NAD+ <=> 3-Oxopimeloyl-CoA + NADH + H+ (R05305, EC 1.1.1.35). Catalysed by 3-hydroxyacyl-CoA dehydrogenase / enoyl-CoA hydratase / 3-hydroxybutyryl-CoA epimerase: fadJ; 3-hydroxyacyl-CoA dehydrogenase / enoyl-CoA hydratase / 3-hydroxybutyryl-CoA epimerase / enoyl-CoA isomerase: fadB.
* 3-Oxopimeloyl-CoA <=> Glutaryl-CoA. 3-Oxopimeloyl-CoA + CoA <=> Glutaryl-CoA + Acetyl-CoA (R05586, EC 2.3.1.16). Catalysed by acetyl-CoA acyltransferase: fadA, fadI.
* 5-Hydroxyisourate <=> 5-Hydroxy-2-oxo-4-ureido-2,5-dihydro-1H-imidazole-5-carboxylate. 5-Hydroxyisourate + H2O <=> 5-Hydroxy-2-oxo-4-ureido-2,5-dihydro-1H-imidazole-5-carboxylate (R06601, EC 3.5.2.17). Catalysed by 5-hydroxyisourate hydrolase: hiuH (RB151_P104548).
* Urea <=> HCO3- + Ammonia. Urea + 2 H2O <=> HCO3- + 2 Ammonia (R13420, EC 3.5.1.5). Catalysed by urease subunit alpha: ureC_1 (RB151_008840), ureC_2 (RB151_036590); urease subunit beta: ureB_1 (RB151_008830), ureB_2 (RB151_036580); urease subunit gamma: ureA_1 (RB151_008820), ureA_2 (RB151_036570).
* Ammonia <=> L-Glutamine. ATP + L-Glutamate + Ammonia <=> ADP + Orthophosphate + L-Glutamine (R00253, EC 6.3.1.2). Catalysed by glutamine synthetase: glnA (RB151_003000).
* Allantoate <=> (S)-Ureidoglycine. Allantoate + H2O <=> (S)-Ureidoglycine + Ammonia + CO2 (R02423, EC 3.5.3.9). Catalysed by allantoate deiminase: hyuC (RB151_018870).
* Urate <=> 5-Hydroxyisourate. Urate + NADH + H+ + Oxygen <=> 5-Hydroxyisourate + NAD+ + H2O (R09514, EC 1.14.13.113). Catalysed by FAD-dependent urate hydroxylase: RB151_027490.
* Dimethyl sulfide <=> Dimethyl sulfoxide. Dimethyl sulfide + Menaquinone + H2O <=> Dimethyl sulfoxide + Menaquinol (R09501, EC 1.8.5.3). Catalysed by anaerobic dimethyl sulfoxide reductase subunit A: ynfE_1 (RB151_020780), ynfE_3 (RB151_026220), dmsA_3 (RB151_039880); anaerobic dimethyl sulfoxide reductase subunit B: dmsB_3 (RB151_020790), dmsB_5 (RB151_026230), dmsB_6 (RB151_039870); anaerobic dimethyl sulfoxide reductase subunit C: dmsC_3 (RB151_020800), dmsC_4 (RB151_026240).
* 3'-Phosphoadenylyl sulfate <=> Adenylyl sulfate. 3'-Phosphoadenylyl sulfate + H2O <=> Adenylyl sulfate + Orthophosphate (R00508, EC 3.1.3.7). Catalysed by 3'(2'), 5'-bisphosphate nucleotidase: cysQ (RB151_041470).
* O-Succinyl-L-homoserine + Hydrogen sulfide <=> L-Homocysteine + Succinate (R01288, EC 2.5.1.48). Catalysed by cystathionine gamma-synthase: metB (RB151_043200).
* Hydrogen sulfide <=> Polysulfide. n Hydrogen sulfide + n Quinone <=> Polysulfide + n Hydroquinone (R10152, EC 1.8.5.4). Catalysed by sulfide:quinone oxidoreductase: RB151_035070.
* Anthraniloyl-CoA <=> 2-Amino-5-oxocyclohex-1-enecarbonyl-CoA. Anthraniloyl-CoA + Oxygen + 2 NADH + 2 H+ <=> 2-Amino-5-oxocyclohex-1-enecarbonyl-CoA + H2O + 2 NAD+ (R03998, EC 1.14.13.40). Catalysed by anthraniloyl-CoA monooxygenase: namA_1 (RB151_004980).
* Anthraniloyl-CoA <=> 2-Amino-5-oxocyclohex-1-enecarbonyl-CoA. Anthraniloyl-CoA + Oxygen + 2 NADPH + 2 H+ <=> 2-Amino-5-oxocyclohex-1-enecarbonyl-CoA + H2O + 2 NADP+ (R03999, EC 1.14.13.40). Catalysed by anthraniloyl-CoA monooxygenase: namA_1.
* Thiosulfate <=> Sulfite. Thiosulfate + Cyanide ion <=> Sulfite + Thiocyanate (R01931, EC 2.8.1.1). Catalysed by thiosulfate/3-mercaptopyruvate sulfurtransferase: sseA (RB151_011840); thiosulfate sulfurtransferase: glpE_1 (RB151_002620).
* Thiosulfate <=> Tetrathionate. Tetrathionate + 2 e- <=> 2 Thiosulfate (R10150). Catalysed by tetrathionate reductase subunit A: ttrA (RB151_014280); tetrathionate reductase subunit B: ttrB (RB151_014260); tetrathionate reductase subunit C: ttrC (RB151_014270).
* Carbamoyl phosphate <=> Ammonia + CO2. ATP + Ammonia + HCO3- <=> ADP + Carbamoyl phosphate + H2O (R00150, EC 2.7.2.2). Catalysed by carbamate kinase: arcC2 (RB151_002190).
* D-Glucose 1-phosphate <=> UDP-glucose. UTP + D-Glucose 1-phosphate <=> Diphosphate + UDP-glucose (R00289, EC 2.7.7.9). Catalysed by UTP--glucose-1-phosphate uridylyltransferase: galU (RB151_023690).
* UDP-glucose <=> UDP-glucuronate. UDP-glucose + H2O + 2 NAD+ <=> UDP-glucuronate + 2 NADH + 2 H+ (R00286, EC 1.1.1.22). Catalysed by UDPglucose 6-dehydrogenase: ugd_1 (RB151_009280), ugd_2 (RB151_044530).
* O-Phospho-L-serine <=> L-Serine. O-Phospho-L-serine + H2O <=> L-Serine + Orthophosphate (R00582, EC 3.1.3.3). Catalysed by phosphoserine phosphatase: serB (RB151_006460).
* (R)-Lactate <=> Pyruvate. (R)-Lactate + NAD+ <=> Pyruvate + NADH + H+ (R00704, EC 1.1.1.28). Catalysed by D-lactate dehydrogenase (quinone): dld (RB151_025770); D-lactate dehydrogenase: ldhA (RB151_021310).
* Ethanol <=> Acetaldehyde. Ethanol + NAD+ <=> Acetaldehyde + NADH + H+ (R00754, EC 1.1.1.1). Catalysed by S-(hydroxymethyl)glutathione dehydrogenase / alcohol dehydrogenase: RB151_029190, frmA; acetaldehyde dehydrogenase / alcohol dehydrogenase: adhE_1, adhE_2.
* D-Fructose 1-phosphate <=> Glycerone phosphate. D-Fructose 1-phosphate <=> Glycerone phosphate + D-Glyceraldehyde (R02568, EC 4.1.2.13). Catalysed by fructose-bisphosphate aldolase, class II: fbaA.
* D-Glucose 1-phosphate <=> alpha-D-Glucose. D-Glucose 1-phosphate + H2O <=> alpha-D-Glucose + Orthophosphate (R00947, EC 3.1.3.10). Catalysed by glucose-1-phosphatase: agp (RB151_014130); glucose-1-phosphatase: yihX (RB151_003080).
* alpha-D-Glucose <=> beta-D-Glucose (R01602, EC 5.1.3.3). Catalysed by aldose 1-epimerase: galM_1 (RB151_029530), galM_2 (RB151_029850).
* D-Glucose 1-phosphate <=> alpha-D-Glucose 6-phosphate (R00959, EC 5.4.2.2). Catalysed by phosphoglucomutase: pgm (RB151_013130).
* Butanal <=> Butanoyl-CoA. Butanal + CoA + NAD+ <=> Butanoyl-CoA + NADH + H+ (R01172, EC 1.2.1.10). Catalysed by acetaldehyde dehydrogenase (acetylating): adhE_4; acetaldehyde dehydrogenase / alcohol dehydrogenase: adhE_1, adhE_2.
* Butanoyl-CoA <=> Crotonoyl-CoA. Butanoyl-CoA + NAD+ <=> Crotonoyl-CoA + NADH + H+ (R01171, EC 1.3.1.44). Catalysed by enoyl-[acyl-carrier protein] reductase / trans-2-enoyl-CoA reductase (NAD+): RB151_018400.
* myo-Inositol <=> 2,4,6/3,5-Pentahydroxycyclohexanone. myo-Inositol + NAD+ <=> 2,4,6/3,5-Pentahydroxycyclohexanone + NADH + H+ (R01183, EC 1.1.1.18). Catalysed by myo-inositol 2-dehydrogenase / D-chiro-inositol 1-dehydrogenase: idhA (RB151_031070).
* 2,4,6/3,5-Pentahydroxycyclohexanone <=> 3D-3,5/4-Trihydroxycyclohexane-1,2-dione. 2,4,6/3,5-Pentahydroxycyclohexanone <=> 3D-3,5/4-Trihydroxycyclohexane-1,2-dione + H2O (R02782, EC 4.2.1.44). Catalysed by inosose dehydratase: iolE (RB151_031020).
* 3D-3,5/4-Trihydroxycyclohexane-1,2-dione <=> 5-Deoxy-D-glucuronate. 3D-3,5/4-Trihydroxycyclohexane-1,2-dione + H2O <=> 5-Deoxy-D-glucuronate (R08603, EC 3.7.1.22). Catalysed by 3D-(3,5/4)-trihydroxycyclohexane-1,2-dione acylhydrolase (decyclizing): iolD (RB151_031080).
* 5-Deoxy-D-glucuronate <=> 2-Deoxy-5-keto-D-gluconic acid (R08503, EC 5.3.1.30). Catalysed by 5-deoxy-glucuronate isomerase: iolB (RB151_031010).
* 2-Deoxy-5-keto-D-gluconic acid <=> 2-Deoxy-5-keto-D-gluconic acid 6-phosphate. 2-Deoxy-5-keto-D-gluconic acid + ATP <=> 2-Deoxy-5-keto-D-gluconic acid 6-phosphate + ADP (R05661, EC 2.7.1.92). Catalysed by 5-dehydro-2-deoxygluconokinase: iolC (RB151_031030).
* Benzoyl phosphate <=> Benzoate. Benzoyl phosphate + H2O <=> Benzoate + Orthophosphate (R01421, EC 3.6.1.7). Catalysed by acylphosphatase: yccX (RB151_013610).
* D-Glucuronate <=> D-Fructuronate (R01482, EC 5.3.1.12). Catalysed by glucuronate isomerase: uxaC.
* Pyridoxamine <=> Pyridoxal. Pyridoxamine + H2O + Oxygen <=> Pyridoxal + Ammonia + Hydrogen peroxide (R01710, EC 1.4.3.5). Catalysed by pyridoxamine 5'-phosphate oxidase: pdxH (RB151_019680).
* Pyridoxine <=> Pyridoxal. Pyridoxine + Oxygen <=> Pyridoxal + Hydrogen peroxide (R01711, EC 1.4.3.5). Catalysed by pyridoxamine 5'-phosphate oxidase: pdxH.
* L-Homoserine <=> O-Phospho-L-homoserine. ATP + L-Homoserine <=> ADP + O-Phospho-L-homoserine (R01771, EC 2.7.1.39). Catalysed by homoserine kinase: thrB (RB151_006580).
* O-Phospho-L-homoserine <=> L-Threonine. O-Phospho-L-homoserine + H2O <=> L-Threonine + Orthophosphate (R01466, EC 4.2.3.1). Catalysed by threonine synthase: thrC (RB151_006590).
* L-Threonine <=> Glycine. L-Threonine <=> Glycine + Acetaldehyde (R00751, EC 4.1.2.48). Catalysed by threonine aldolase: ltaE (RB151_022390).
* L-Homoserine <=> L-Aspartate 4-semialdehyde. L-Homoserine + NAD+ <=> L-Aspartate 4-semialdehyde + NADH + H+ (R01773, EC 1.1.1.3). Catalysed by bifunctional aspartokinase / homoserine dehydrogenase 1: thrA; bifunctional aspartokinase / homoserine dehydrogenase 2: metL.
* L-Homoserine <=> L-Aspartate 4-semialdehyde. L-Homoserine + NADP+ <=> L-Aspartate 4-semialdehyde + NADPH + H+ (R01775, EC 1.1.1.3). Catalysed by bifunctional aspartokinase / homoserine dehydrogenase 1: thrA; bifunctional aspartokinase / homoserine dehydrogenase 2: metL.
* L-Homoserine <=> O-Succinyl-L-homoserine. Succinyl-CoA + L-Homoserine <=> CoA + O-Succinyl-L-homoserine (R01777, EC 2.3.1.46). Catalysed by homoserine O-succinyltransferase/O-acetyltransferase: metA (RB151_004290).
* D-Mannonate <=> D-Fructuronate. D-Mannonate + NAD+ <=> D-Fructuronate + NADH + H+ (R02454, EC 1.1.1.57). Catalysed by fructuronate reductase: por_1 (RB151_011550), por_3 (RB151_044620).
* 4-Hydroxyphenylacetate <=> 3,4-Dihydroxyphenylacetate. 4-Hydroxyphenylacetate + Oxygen + NADH + H+ <=> 3,4-Dihydroxyphenylacetate + NAD+ + H2O (R02698, EC 1.14.14.9). Catalysed by 4-hydroxyphenylacetate 3-monooxygenase: hpaB (RB151_008030); flavin reductase (NADH): hpaC (RB151_008020).
* N-Succinyl-LL-2,6-diaminoheptanedioate <=> LL-2,6-Diaminoheptanedioate. N-Succinyl-LL-2,6-diaminoheptanedioate + H2O <=> Succinate + LL-2,6-Diaminoheptanedioate (R02734, EC 3.5.1.18). Catalysed by succinyl-diaminopimelate desuccinylase: dapE_1 (RB151_024430), dapE_2 (RB151_036360).
* LL-2,6-Diaminoheptanedioate <=> meso-2,6-Diaminoheptanedioate (R02735, EC 5.1.1.7). Catalysed by diaminopimelate epimerase: dapF (RB151_041940).
* meso-2,6-Diaminoheptanedioate <=> L-Lysine. meso-2,6-Diaminoheptanedioate <=> L-Lysine + CO2 (R00451, EC 4.1.1.20). Catalysed by diaminopimelate decarboxylase: lysA (RB151_009700).
* L-Fuculose 1-phosphate <=> (S)-Lactaldehyde + Glycerone phosphate. L-Fuculose 1-phosphate <=> Glycerone phosphate + (S)-Lactaldehyde (R02262, EC 4.1.2.17). Catalysed by L-fuculose-phosphate aldolase: fucA_2 (RB151_040090).
* D-Fructose <=> D-Fructose 1-phosphate. Protein N(pi)-phospho-L-histidine + D-Fructose <=> Protein histidine + D-Fructose 1-phosphate (R03232, EC 2.7.1.202). Catalysed by fructose PTS system EIIBC or EIIC component: fruA_1 (RB151_009360), fruA_2 (RB151_033430).
* D-Allose 6-phosphate <=> D-Allulose 6-phosphate (R09030, EC 5.3.1.6). Catalysed by ribose 5-phosphate isomerase B: ywlF.
* 7-Methyl-3-oxo-6-octenoyl-CoA <=> 5-Methylhex-4-enoyl-CoA + Acetyl-CoA. 7-Methyl-3-oxo-6-octenoyl-CoA + CoA <=> 5-Methylhex-4-enoyl-CoA + Acetyl-CoA (R08091, EC 2.3.1.16). Catalysed by acetyl-CoA acyltransferase: fadA, fadI.
* (2E)-5-Methylhexa-2,4-dienoyl-CoA <=> 3-Hydroxy-5-methylhex-4-enoyl-CoA. (2E)-5-Methylhexa-2,4-dienoyl-CoA + H2O <=> 3-Hydroxy-5-methylhex-4-enoyl-CoA (R08093, EC 4.2.1.17). Catalysed by enoyl-CoA hydratase: paaF; 3-hydroxyacyl-CoA dehydrogenase / enoyl-CoA hydratase / 3-hydroxybutyryl-CoA epimerase: fadJ; 3-hydroxyacyl-CoA dehydrogenase / enoyl-CoA hydratase / 3-hydroxybutyryl-CoA epimerase / enoyl-CoA isomerase: fadB.
* 3-Hydroxy-5-methylhex-4-enoyl-CoA <=> 5-Methyl-3-oxo-4-hexenoyl-CoA. 3-Hydroxy-5-methylhex-4-enoyl-CoA + NAD+ <=> 5-Methyl-3-oxo-4-hexenoyl-CoA + NADH + H+ (R08094, EC 1.1.1.35). Catalysed by 3-hydroxyacyl-CoA dehydrogenase / enoyl-CoA hydratase / 3-hydroxybutyryl-CoA epimerase: fadJ; 3-hydroxyacyl-CoA dehydrogenase / enoyl-CoA hydratase / 3-hydroxybutyryl-CoA epimerase / enoyl-CoA isomerase: fadB.
* 5-Methyl-3-oxo-4-hexenoyl-CoA <=> 3-Methylcrotonyl-CoA. 5-Methyl-3-oxo-4-hexenoyl-CoA + CoA <=> 3-Methylcrotonyl-CoA + Acetyl-CoA (R08095, EC 2.3.1.16). Catalysed by acetyl-CoA acyltransferase: fadA, fadI.
* 4-Hydroxyphenylglyoxylate <=> 4-Hydroxybenzaldehyde. 4-Hydroxyphenylglyoxylate <=> 4-Hydroxybenzaldehyde + CO2 (R02672, EC 4.1.1.7). Catalysed by benzoylformate decarboxylase: mdlC (RB151_034690).
* 2-Aminoethylphosphonate <=> Phosphonoacetaldehyde. 2-Aminoethylphosphonate + Pyruvate <=> Phosphonoacetaldehyde + L-Alanine (R04152, EC 2.6.1.37). Catalysed by 2-aminoethylphosphonate-pyruvate transaminase: phnW (RB151_040700).
* O-Phospho-L-serine <=> 3-Phosphonooxypyruvate. O-Phospho-L-serine + 2-Oxoglutarate <=> 3-Phosphonooxypyruvate + L-Glutamate (R04173, EC 2.6.1.52). Catalysed by phosphoserine aminotransferase: serC (RB151_013140).
* 2,3,4,5-Tetrahydrodipicolinate <=> (2S,4S)-4-Hydroxy-2,3,4,5-tetrahydrodipicolinate. 2,3,4,5-Tetrahydrodipicolinate + NAD+ + H2O <=> (2S,4S)-4-Hydroxy-2,3,4,5-tetrahydrodipicolinate + NADH + H+ (R04198, EC 1.17.1.8). Catalysed by 4-hydroxy-tetrahydrodipicolinate reductase: dapB (RB151_006860).
* 2,3,4,5-Tetrahydrodipicolinate <=> (2S,4S)-4-Hydroxy-2,3,4,5-tetrahydrodipicolinate. 2,3,4,5-Tetrahydrodipicolinate + NADP+ + H2O <=> (2S,4S)-4-Hydroxy-2,3,4,5-tetrahydrodipicolinate + NADPH + H+ (R04199, EC 1.17.1.8). Catalysed by 4-hydroxy-tetrahydrodipicolinate reductase: dapB.
* 2,3,4,5-Tetrahydrodipicolinate <=> N-Succinyl-2-L-amino-6-oxoheptanedioate. Succinyl-CoA + 2,3,4,5-Tetrahydrodipicolinate + H2O <=> CoA + N-Succinyl-2-L-amino-6-oxoheptanedioate (R04365, EC 2.3.1.117). Catalysed by 2,3,4,5-tetrahydropyridine-2,6-dicarboxylate N-succinyltransferase: dapD (RB151_035510).
* N-Succinyl-LL-2,6-diaminoheptanedioate <=> N-Succinyl-2-L-amino-6-oxoheptanedioate. N-Succinyl-LL-2,6-diaminoheptanedioate + 2-Oxoglutarate <=> N-Succinyl-2-L-amino-6-oxoheptanedioate + L-Glutamate (R04475, EC 2.6.1.17). Catalysed by acetylornithine/N-succinyldiaminopimelate aminotransferase: argD (RB151_003600).
* trans-3-Chloro-2-propene-1-ol <=> trans-3-Chloroallyl aldehyde. trans-3-Chloro-2-propene-1-ol + NAD+ <=> trans-3-Chloroallyl aldehyde + NADH + H+ (R05233, EC 1.1.1.1). Catalysed by S-(hydroxymethyl)glutathione dehydrogenase / alcohol dehydrogenase: RB151_029190, frmA; acetaldehyde dehydrogenase / alcohol dehydrogenase: adhE_1, adhE_2.
* cis-3-Chloro-2-propene-1-ol <=> cis-3-Chloroallyl aldehyde. cis-3-Chloro-2-propene-1-ol + NAD+ <=> cis-3-Chloroallyl aldehyde + NADH + H+ (R05234, EC 1.1.1.1). Catalysed by S-(hydroxymethyl)glutathione dehydrogenase / alcohol dehydrogenase: RB151_029190, frmA; acetaldehyde dehydrogenase / alcohol dehydrogenase: adhE_1, adhE_2.
* Phenylacetaldehyde <=> Phenylacetic acid. Phenylacetaldehyde + NAD+ + H2O <=> Phenylacetic acid + NADH + H+ (R02536, EC 1.2.1.39). Catalysed by phenylacetaldehyde dehydrogenase: feaB (RB151_006080).
* Benzoylacetyl-CoA <=> Benzoyl-CoA. Benzoylacetyl-CoA + CoA <=> Benzoyl-CoA + Acetyl-CoA (R05506, EC 2.3.1.16). Catalysed by acetyl-CoA acyltransferase: fadA, fadI.
* Phenylpropanoate <=> cis-3-(Carboxy-ethyl)-3,5-cyclo-hexadiene-1,2-diol. Phenylpropanoate + Oxygen + NADH + H+ <=> cis-3-(Carboxy-ethyl)-3,5-cyclo-hexadiene-1,2-diol + NAD+ (R06782, EC 1.14.12.19). Catalysed by 3-phenylpropionate/trans-cinnamate dioxygenase ferredoxin reductase component: andAa.
* Lactoyl-CoA <=> (S)-Lactate. Lactoyl-CoA + Acetate <=> (S)-Lactate + Acetyl-CoA (R05508, EC 2.8.3.1). Catalysed by propionate CoA-transferase: ydiF (RB151_039760).
* D-Mannonate <=> 2-Dehydro-3-deoxy-D-gluconate. D-Mannonate <=> 2-Dehydro-3-deoxy-D-gluconate + H2O (R05606, EC 4.2.1.8). Catalysed by mannonate dehydratase: uxuA (RB151_044610).
* 1-Hydroxymethylnaphthalene <=> 1-Naphthaldehyde. 1-Hydroxymethylnaphthalene + NAD+ <=> 1-Naphthaldehyde + NADH + H+ (R06917, EC 1.1.1.1). Catalysed by S-(hydroxymethyl)glutathione dehydrogenase / alcohol dehydrogenase: RB151_029190, frmA; acetaldehyde dehydrogenase / alcohol dehydrogenase: adhE_1, adhE_2.
* (2-Naphthyl)methanol <=> 2-Naphthaldehyde. (2-Naphthyl)methanol + NAD+ <=> 2-Naphthaldehyde + NADH + H+ (R06927, EC 1.1.1.1). Catalysed by S-(hydroxymethyl)glutathione dehydrogenase / alcohol dehydrogenase: RB151_029190, frmA; acetaldehyde dehydrogenase / alcohol dehydrogenase: adhE_1, adhE_2.
* Phenylacetonitrile <=> Phenylacetic acid. Phenylacetonitrile + 2 H2O <=> Phenylacetic acid + Ammonia (R07855, EC 3.5.5.1). Catalysed by nitrilase: nitA (RB151_005010).
* alpha-Oxo-benzeneacetic acid <=> Benzaldehyde. alpha-Oxo-benzeneacetic acid <=> Benzaldehyde + CO2 (R01764, EC 4.1.1.7). Catalysed by benzoylformate decarboxylase: mdlC.
* Benzonitrile <=> Benzoate. Benzonitrile + 2 H2O <=> Benzoate + Ammonia (R05591, EC 3.5.5.1). Catalysed by nitrilase: nitA.
* 2,4-Diamino-6-nitrotoluene <=> 2,4-Diamino-6-hydroxylaminotoluene (R08034, EC 1.12.99.6). Catalysed by hydrogenase large subunit: hybC (RB151_036700); hydrogenase small subunit: hybO (RB151_036730).
* 1D-chiro-Inositol <=> 1-Keto-D-chiro-inositol. 1D-chiro-Inositol + NAD+ <=> 1-Keto-D-chiro-inositol + NADH + H+ (R09951, EC 1.1.1.369). Catalysed by myo-inositol 2-dehydrogenase / D-chiro-inositol 1-dehydrogenase: idhA.
* scyllo-Inositol <=> 2,4,6/3,5-Pentahydroxycyclohexanone. scyllo-Inositol + NADP+ <=> 2,4,6/3,5-Pentahydroxycyclohexanone + NADPH + H+ (R09954, EC 1.1.1.-). Catalysed by scyllo-inositol 2-dehydrogenase (NADP+): afr (RB151_020400).
* 3,24-Dioxocholest-4-en-26-oyl-CoA <=> 3-Oxochol-4-en-24-oyl-CoA. 3,24-Dioxocholest-4-en-26-oyl-CoA + CoA <=> 3-Oxochol-4-en-24-oyl-CoA + Propanoyl-CoA (R13467, EC 2.3.1.16). Catalysed by acetyl-CoA acyltransferase: fadA, fadI.
* 3,22-Dioxochol-4-en-24-oyl-CoA <=> 3-Oxopregnene-20-carboxyl-CoA. 3,22-Dioxochol-4-en-24-oyl-CoA + CoA <=> 3-Oxopregnene-20-carboxyl-CoA + Acetyl-CoA (R13471, EC 2.3.1.16). Catalysed by acetyl-CoA acyltransferase: fadA, fadI.
* 3-[(3aS,4S,5R,7aS)-5-Hydroxy-7a-methyl-1-oxooctahydro-1H-inden-4-yl]-3-oxopropanoyl-CoA <=> (3aS,4S,5R,7aS)-5-Hydroxy-7a-methyl-1-oxooctahydro-1H-indene-4-carboxyl-CoA + Acetyl-CoA. 3-[(3aS,4S,5R,7aS)-5-Hydroxy-7a-methyl-1-oxooctahydro-1H-inden-4-yl]-3-oxopropanoyl-CoA + CoA <=> (3aS,4S,5R,7aS)-5-Hydroxy-7a-methyl-1-oxooctahydro-1H-indene-4-carboxyl-CoA + Acetyl-CoA (R13479, EC 2.3.1.16). Catalysed by acetyl-CoA acyltransferase: fadA, fadI.
* 9-Carboxy-6-methyl-3,7-dioxononanoyl-CoA <=> 7-Carboxy-4-methyl-5-oxoheptanoyl-CoA. 9-Carboxy-6-methyl-3,7-dioxononanoyl-CoA + CoA <=> 7-Carboxy-4-methyl-5-oxoheptanoyl-CoA + Acetyl-CoA (R13483, EC 2.3.1.16). Catalysed by acetyl-CoA acyltransferase: fadA, fadI.

## Other genes on the map
* kduI (RB151_031620): 4-deoxy-L-threo-5-hexosulose-uronate ketol-isomerase [K01815; EC 5.3.1.17]
* fdx (RB151_027970): 2Fe-2S ferredoxin [K04755]
* RB151_022720: Cupin domain protein [K26933; EC 4.2.99.25]

## Modules complete in this genome
* Pentose phosphate pathway (Pentose phosphate cycle) (M00004)
* Pentose phosphate pathway, oxidative phase, glucose-6P => ribulose-5P (M00006)
* Pentose phosphate pathway, non-oxidative phase, fructose-6P => ribose-5P (M00007)
* Entner-Doudoroff pathway, glucose-6P => glyceraldehyde-3P + pyruvate (M00008)
* Assimilatory sulfate reduction, sulfate => H2S (M00176)
* Homoprotocatechuate degradation, homoprotocatechuate => 2-oxohept-3-enedioate (M00533)
* Ascorbate degradation, ascorbate => D-xylulose-5P (M00550)
* Galacturonate degradation, bacteria, galacturonate => pyruvate + glyceraldehyde-3P (M00631)
* Phosphate acetyltransferase-acetate kinase pathway, acetyl-CoA => acetate (M00579)
* CAM (Crassulacean acid metabolism), dark (M00168)
* Phenylacetate degradation, phenylaxetate => acetyl-CoA/succinyl-CoA (M00878)
* Methylcitrate cycle (M00982)

## Related pathways
* Glycolysis / Gluconeogenesis; Citrate cycle (TCA cycle); Pentose phosphate pathway; Fructose and mannose metabolism; Ascorbate and aldarate metabolism; Purine metabolism; Glycine, serine and threonine metabolism; Lysine biosynthesis; Lysine degradation; Tyrosine metabolism; Phenylalanine metabolism; Benzoate degradation; Phosphonate and phosphinate metabolism; Inositol phosphate metabolism; Pyruvate metabolism; Chloroalkane and chloroalkene degradation; Naphthalene degradation; Aminobenzoate degradation; Glyoxylate and dicarboxylate metabolism; Styrene degradation; Methane metabolism; Carbon fixation by Calvin cycle; Other carbon fixation pathways; Vitamin B6 metabolism; Nicotinate and nicotinamide metabolism; Pinene, camphor and geraniol degradation; Nitrogen metabolism; Sulfur metabolism; Caprolactam degradation; Steroid degradation
